One subsystem of The Consensus Genome-Scale Metabolic Model of Yeast (hongzhonglu/digital_cell_course), a genome-scale metabolic model of Saccharomyces cerevisiae S288C: 10 reactions and 8 genes.

- D-ribulose 5-phosphate → 2-hydroxy-3-oxobutyl phosphate + formate + H+ in the cytoplasm. 3,4-dihydroxy-2-butanone-4-phosphate synthase (EC 4.1.99.12), encoded by RIB3 [YDR487C]. PMID 12595523.
- 2-hydroxy-3-oxobutyl phosphate + 5-amino-6-(D-ribitylamino)uracil → 6,7-dimethyl-8-(1-D-ribityl)lumazine + H+ + 2 H2O + phosphate in the cytoplasm. riboflavin synthase (EC 2.5.1.78), encoded by RIB4 [YOL143C]. model.S(601,738) curated (PR #222)
- 2 6,7-dimethyl-8-(1-D-ribityl)lumazine + H+ → 5-amino-6-(D-ribitylamino)uracil + riboflavin in the cytoplasm. riboflavin synthase (EC 2.5.1.9), encoded by RIB5 [YBR256C]. model.S(601,739) curated (PR #222)
- FMN + H2O ⇌ phosphate + riboflavin in the cytoplasm. riboflavin-5-phosphate phosphohydrolase (EC 3.1.3.2), encoded by DIA3 [YDL024C]. added after new annotation (PR #142)
- ATP + FMN + H+ → diphosphate + FAD in the cytoplasm. FMN adenylyltransferase (EC 2.7.7.2), encoded by FAD1 [YDL045C].
- GTP + 3 H2O → 2,5-diamino-4-hydroxy-6-(5-phosphoribosylamino)pyrimidine + diphosphate + formate + 2 H+ in the cytoplasm. GTP cyclohydrolase II (EC 3.5.4.25), encoded by RIB1 [YBL033C].
- 2,5-diamino-4-hydroxy-6-(5-phosphoribosylamino)pyrimidine + H+ + NADPH → 2,5-diamino-6-(5-phosphono)ribitylamino-4(3H)-pyrimidinone + NADP(+) in the cytoplasm. 2,5-diamino-6-ribosylamino-4(3H)-pyrimidinone 5'-phosphate reductase (NADPH) (EC 1.1.1.302), encoded by RIB7 [YBR153W]. PMID 9068650.
- 2,5-diamino-6-(5-phosphono)ribitylamino-4(3H)-pyrimidinone + H+ + H2O → 5-amino-6-(5-phosphoribitylamino)uracil + ammonium in the cytoplasm. 2,5-diamino-6-ribitylamino-4(3H)-pyrimidinone 5'-phosphate deaminase (EC 3.5.4.26, 5.4.99.28), encoded by RIB2 [YOL066C]. PMID 9068650. KEGG ID curated (PR #220)
- 5-amino-6-(5-phosphoribitylamino)uracil + H2O → 5-amino-6-(D-ribitylamino)uracil + phosphate in the cytoplasm. pyrimidine phosphatase, no gene assigned.
- ATP + FMN + H+ → diphosphate + FAD in the mitochondrion. FMN adenylyltransferase, encoded by FAD1 [YDL045C].

Genes: RIB2, RIB7, RIB3, FAD1, RIB1, RIB4, RIB5, DIA3

Subsystem: Riboflavin metabolism